Pathway: Aminoacyl-tRNA biosynthesis - Candidatus Saccharibacteria bacterium GW2011_GWC2_44_17
KEGG pathway sbag00970
Organism: Candidatus Saccharibacteria bacterium GW2011_GWC2_44_17 (Prokaryotes > Bacteria > Bacteria incertae sedis > unclassified Saccharibacteria)
The steps and any description are KEGG's general ones. This genome's genes are matched to them by orthology.
Only part of this genome's gene assignments is listed here.
Class: Genetic Information Processing > Translation

Reactions
L-Tyrosine => L-Tyrosyl-tRNA(Tyr). ATP + L-Tyrosine + tRNA(Tyr) <=> AMP + Diphosphate + L-Tyrosyl-tRNA(Tyr) (R02918, EC 6.1.1.1). Catalysed by tyrosyl-tRNA synthetase: tyrS (UW38_C0001G0252).
L-Alanine => L-Alanyl-tRNA. ATP + L-Alanine + tRNA(Ala) <=> AMP + Diphosphate + L-Alanyl-tRNA (R03038, EC 6.1.1.7). Catalysed by alanyl-tRNA synthetase: alaS (UW38_C0001G0440).
L-Arginine => L-Arginyl-tRNA(Arg). ATP + L-Arginine + tRNA(Arg) <=> AMP + Diphosphate + L-Arginyl-tRNA(Arg) (R03646, EC 6.1.1.19). Catalysed by arginyl-tRNA synthetase: argS (UW38_C0001G0824).
L-Asparaginyl-tRNA(Asn) => L-Aspartyl-tRNA(Asn). L-Asparaginyl-tRNA(Asn) + L-Glutamate + Orthophosphate + ADP <=> L-Aspartyl-tRNA(Asn) + L-Glutamine + ATP + H2O (R04212, EC 6.3.5.6). Catalysed by aspartyl-tRNA(Asn)/glutamyl-tRNA(Gln) amidotransferase subunit A: gatA (UW38_C0001G0278); aspartyl-tRNA(Asn)/glutamyl-tRNA(Gln) amidotransferase subunit B: gatB (UW38_C0001G0276).
L-Cysteine => L-Cysteinyl-tRNA(Cys). ATP + L-Cysteine + tRNA(Cys) <=> AMP + Diphosphate + L-Cysteinyl-tRNA(Cys) (R03650, EC 6.1.1.16). Catalysed by cysteinyl-tRNA synthetase: cysS (UW38_C0001G0121).
Glutaminyl-tRNA => L-Glutamyl-tRNA(Gln). Glutaminyl-tRNA + L-Glutamate + Orthophosphate + ADP <=> L-Glutamyl-tRNA(Gln) + L-Glutamine + ATP + H2O (R03905, EC 6.3.5.7). Catalysed by aspartyl-tRNA(Asn)/glutamyl-tRNA(Gln) amidotransferase subunit A: gatA; aspartyl-tRNA(Asn)/glutamyl-tRNA(Gln) amidotransferase subunit B: gatB.
L-Histidine => L-Histidyl-tRNA(His). ATP + L-Histidine + tRNA(His) <=> AMP + Diphosphate + L-Histidyl-tRNA(His) (R03655, EC 6.1.1.21). Catalysed by histidyl-tRNA synthetase: hisS (UW38_C0001G0236).
L-Isoleucine => L-Isoleucyl-tRNA(Ile). ATP + L-Isoleucine + tRNA(Ile) <=> AMP + Diphosphate + L-Isoleucyl-tRNA(Ile) (R03656, EC 6.1.1.5). Catalysed by isoleucyl-tRNA synthetase: ileS (UW38_C0001G0969).
L-Lysine => L-Lysyl-tRNA. ATP + L-Lysine + tRNA(Lys) <=> AMP + Diphosphate + L-Lysyl-tRNA (R03658, EC 6.1.1.6). Catalysed by lysyl-tRNA synthetase, class II: lysS (UW38_C0001G1005).
L-Methionine => L-Methionyl-tRNA. ATP + L-Methionine + tRNA(Met) <=> AMP + Diphosphate + L-Methionyl-tRNA (R03659, EC 6.1.1.10). Catalysed by methionyl-tRNA synthetase: metG (UW38_C0001G0449).
L-Methionyl-tRNA + 10-Formyltetrahydrofolate <=> Tetrahydrofolate + N-Formylmethionyl-tRNA (R03940, EC 2.1.2.9). Catalysed by methionyl-tRNA formyltransferase: UW38_C0001G0949.
L-Phenylalanine => L-Phenylalanyl-tRNA(Phe). ATP + L-Phenylalanine + tRNA(Phe) <=> AMP + Diphosphate + L-Phenylalanyl-tRNA(Phe) (R03660, EC 6.1.1.20). Catalysed by phenylalanyl-tRNA synthetase alpha chain: pheS (UW38_C0001G0307); phenylalanyl-tRNA synthetase beta chain: pheT (UW38_C0001G0305).
L-Proline => L-Prolyl-tRNA(Pro). ATP + L-Proline + tRNA(Pro) <=> AMP + Diphosphate + L-Prolyl-tRNA(Pro) (R03661, EC 6.1.1.15). Catalysed by prolyl-tRNA synthetase: proS (UW38_C0001G1001).
L-Serine => L-Seryl-tRNA(Ser). ATP + L-Serine + tRNA(Ser) <=> AMP + Diphosphate + L-Seryl-tRNA(Ser) (R03662, EC 6.1.1.11). Catalysed by seryl-tRNA synthetase: serS (UW38_C0001G1024).
L-Threonine => L-Threonyl-tRNA(Thr). ATP + L-Threonine + tRNA(Thr) <=> AMP + Diphosphate + L-Threonyl-tRNA(Thr) (R03663, EC 6.1.1.3). Catalysed by threonyl-tRNA synthetase: thrZ (UW38_C0001G0907).
L-Valine => L-Valyl-tRNA(Val). ATP + L-Valine + tRNA(Val) <=> AMP + Diphosphate + L-Valyl-tRNA(Val) (R03665, EC 6.1.1.9). Catalysed by valyl-tRNA synthetase: valS (UW38_C0001G0790).
L-Aspartate => L-Aspartyl-tRNA(Asp). tRNA(Asp) + L-Aspartate + ATP <=> L-Aspartyl-tRNA(Asp) + Diphosphate + AMP (R05577, EC 6.1.1.12). Catalysed by aspartyl-tRNA synthetase: aspS (UW38_C0001G0631).
L-Glutamate => L-Glutamyl-tRNA(Glu). tRNA(Glu) + L-Glutamate + ATP <=> L-Glutamyl-tRNA(Glu) + Diphosphate + AMP (R05578, EC 6.1.1.17). Catalysed by glutamyl-tRNA synthetase: gltX (UW38_C0001G0011).
L-Serine => L-Seryl-tRNA(Sec). ATP + L-Serine + tRNA(Sec) <=> AMP + Diphosphate + L-Seryl-tRNA(Sec) (R08218, EC 6.1.1.11). Catalysed by seryl-tRNA synthetase: serS.

Other genes on the map
UW38_C0001G0380: tRNA-Cys [K14222]
UW38_C0001G0161: tRNA-Tyr [K14236]
